Mus musculus (SchroederLabWSU/ecMMU1868-TPS): N-glycan degradation
Organism: Mus musculus
17 reactions and 11 genes.

- H2O + Pa6 -> L-Fucose + De-Fuc Form Of Pa6 in the extracellular. Alpha-fucosidase, extracellular, encoded by Fuca2.
- H2O + Pa6 -> L-Fucose + De-Fuc Form Of Pa6 in the lysosome. Alpha-fucosidase, lysosomal, encoded by Fuca1.
- H2O + De-Fuc Form Of Pa6 -> Protein Asparagine + De-Fuc Form Of Pa6 (Wo Peptide Linkage) in the lysosome. Glycosylasparaginase, lysosomal, encoded by Aga.
- H2O + De-Fuc Form Of Pa6 (Wo Peptide Linkage) -> N-Acetyl-D-Glucosamine + De-Fuc, Reducing GlcNac Removed Form Of Pa6 (w/o Peptide Linkage) in the lysosome. Endo-beta-N-acetylglucosaminidase, lysosomal, no gene assigned.
- 2 H2O + De-Fuc, Reducing GlcNac Removed Form Of Pa6 (w/o Peptide Linkage) -> 2 N-Acetylneuraminate + De-Fuc, Reducing GlcNac Removed, De-Sia Form Of Pa6 (W/O Peptide Linkage) in the lysosome. Sialidase, lysosomal, encoded by Ctsa and Glb1 and Galns and Neu1.
- 2 H2O + De-Fuc, Reducing GlcNac Removed, De-Sia Form Of Pa6 (W/O Peptide Linkage) -> 2 D-Galactose + De-Fuc, Reducing GlcNac Removed, De-Sia, De-Gal Form Of Pa6 (W/O Peptide Linkage) in the lysosome. Beta-galactosidase, lysosomal, encoded by Ctsa and Glb1 and Galns and Neu1.
- 2 H2O + De-Fuc, Reducing GlcNac Removed, De-Sia, De-Gal Form Of Pa6 (W/O Peptide Linkage) -> 2 N-Acetyl-D-Glucosamine + (Alpha-D-Mannosyl)2-Beta-D-Mannosyl-N-Acetylglucosamine in the lysosome. Beta-N-acetylhexosaminidase, lysosomal, encoded by Hexa.
- 2 H2O + (Alpha-D-Mannosyl)2-Beta-D-Mannosyl-N-Acetylglucosamine -> 2 D-Mannose + Beta-1,4-Mannose-N-Acetylglucosamine in the lysosome. Alpha-mannosidase, lysosomal, encoded by Man2b1.
- H2O + Beta-1,4-Mannose-N-Acetylglucosamine -> N-Acetyl-D-Glucosamine + D-Mannose in the lysosome. Beta-mannosidase, lysosomal, encoded by Manba.
- 2 H2O + De-Fuc, Reducing GlcNac Removed, De-Sia, De-Gal Form Of Pa6 (W/O Peptide Linkage) -> 2 N-Acetyl-D-Glucosamine + (Alpha-D-Mannosyl)2-Beta-D-Mannosyl-N-Acetylglucosamine in the lysosome. Beta-N-acetylhexosaminidase, lysosomal, encoded by Hexb.
- 2 H2O + De-Fuc, Reducing GlcNac Removed, De-Sia, De-Gal Form Of Pa6 (W/O Peptide Linkage) -> 2 N-Acetyl-D-Glucosamine + (Alpha-D-Mannosyl)2-Beta-D-Mannosyl-N-Acetylglucosamine in the lysosome. Beta-N-acetylhexosaminidase, lysosomal, encoded by Hexa and Hexb.
- 2 H2O + De-Fuc, Reducing GlcNac Removed, De-Sia Form Of Pa6 (W/O Peptide Linkage) -> 2 D-Galactose + De-Fuc, Reducing GlcNac Removed, De-Sia, De-Gal Form Of Pa6 (W/O Peptide Linkage) in the lysosome. Beta-galactosidase, lysosomal, encoded by Ctsa and Glb1.
- H2O + N-Acetyl-Beta-D-Glucosaminyl-1,2-Alpha-D-Mannosyl-1,3-(N-Acetyl-Beta-D-Glucosaminyl-1,2-Alpha-D-Mannosyl-1,6)-(N-Acetyl-Beta-D-Glucosaminyl-1,4)-Beta-D-Mannosyl-1,4-N-Acetyl-Beta-D-Glucosaminyl-R -> Protein Asparagine + N2M2Nmasn (W/O Peptide Linkage) in the lysosome. Glycosylasparaginase, lysosomal, encoded by Aga.
- H2O + N2M2Nmasn (W/O Peptide Linkage) -> N-Acetyl-D-Glucosamine + Reducing GlcNac Removed Form Of N2M2Nmasn (W/O Peptide) in the lysosome. Endo-beta-N-acetylglucosaminidase, lysosomal, no gene assigned.
- 3 H2O + Reducing GlcNac Removed Form Of N2M2Nmasn (W/O Peptide) -> 3 N-Acetyl-D-Glucosamine + (Alpha-D-Mannosyl)2-Beta-D-Mannosyl-N-Acetylglucosamine in the lysosome. Beta-N-acetylhexosaminidase, lysosomal, encoded by Hexa.
- 3 H2O + Reducing GlcNac Removed Form Of N2M2Nmasn (W/O Peptide) -> 3 N-Acetyl-D-Glucosamine + (Alpha-D-Mannosyl)2-Beta-D-Mannosyl-N-Acetylglucosamine in the lysosome. Beta-N-acetylhexosaminidase, lysosomal, encoded by Hexb.
- 3 H2O + Reducing GlcNac Removed Form Of N2M2Nmasn (W/O Peptide) -> 3 N-Acetyl-D-Glucosamine + (Alpha-D-Mannosyl)2-Beta-D-Mannosyl-N-Acetylglucosamine in the lysosome. Beta-N-acetylhexosaminidase, lysosomal, encoded by Hexa and Hexb.